49688 (SBRG/Pseudomonas_putida_GEMs): Sulfur metabolism
Organism: an organism or community that the file does not name
7 reactions and 7 genes.
The model file names no subsystems; reactions are grouped by the subsystem or pathway that their identifiers have in BiGG, VMH, KEGG or MetaCyc, so a group may be only a fragment of its pathway.

reaction | equation | compartment | EC | gene rule | PMID
APSR: adenosine 5 phosphosulfate reductase | Adenosine 5'-phosphosulfate + Reduced thioredoxin → AMP + 2 H+ + Sulfite + Oxidized thioredoxin | cytosol | 1.8.4.10 | (PP_2328 and PP_0510) or (PP_2328 and PP_5215) | -
APSR2: adenosine 5 phosphosulfate reductase | Adenosine 5'-phosphosulfate + Glutaredoxin (reduced) → AMP + Glutaredoxin (oxidized) + 2 H+ + Sulfite | cytosol | - | (PP_2328 and PP_5054) or (PP_2328 and PP_2958) | -
FDMO5: FMNH2 dependent monooxygenase pentanesulfonate | Reduced FMN + O2 + Pentanesulfonate → FMN + H2O + H+ + Pentanal + Sulfite | cytosol | - | PP_0238 | -
FDMOtau: FMNH2 dependent monooxygenase | Reduced FMN + O2 + Taurine → Aminoacetaldehyde + FMN + H2O + H+ + Sulfite | cytosol | - | PP_0238 | -
ALDD31: Aminoacetaldehyde oxidation | Aminoacetaldehyde + H2O + Nicotinamide adenine dinucleotide → Glycine + 2 H+ + Nicotinamide adenine dinucleotide - reduced | cytosol | - | - | -
MSULR: Metanesulfonate reductase NADPH2 | Methanethiol + 3 H2O + 3 Nicotinamide adenine dinucleotide phosphate ⇌ 4 H+ + Methanesulfonate + 3 Nicotinamide adenine dinucleotide phosphate - reduced | cytosol | 1.8.2.2 | - | -
MSHS: Mycothiol synthase | Acetyl-CoA + Cys-1D-myo-inositol 2-deoxy-D-glucopyranoside → Coenzyme A + Mycothiol (reduced) | cytosol | - | 31800_01393 | -